Cardiolipin Biosynthesis CL(13:0/a-15:0/i-17:0/21:0) (SMP0623965)

Organism: Rattus norvegicus
Category: Metabolite Pathway / Metabolic
Propagated by homology from SMP0196673

Description
Cardiolipin (CL) is an important component of the inner mitochondrial membrane where it constitutes about 20% of the total lipid composition. It is essential for the optimal function of numerous enzymes that are involved in mitochondrial energy metabolism (Wikipedia). Cardiolipin biosynthesis occurs mainly in the mitochondria, but there also exists an alternative synthesis route for CDP-diacylglycerol that takes place in the endoplasmic reticulum. This second route may supplement this pathway. All membrane-localized enzymes are coloured dark green in the image. First, dihydroxyacetone phosphate (or glycerone phosphate) from glycolysis is used by the cytosolic enzyme glycerol-3-phosphate dehydrogenase [NAD(+)] to synthesize sn-glycerol 3-phosphate. Second, the mitochondrial outer membrane enzyme glycerol-3-phosphate acyltransferase esterifies an acyl-group to the sn-1 position of sn-glycerol 3-phosphate to form 1-acyl-sn-glycerol 3-phosphate (lysophosphatidic acid or LPA). Third, the enzyme 1-acyl-sn-glycerol-3-phosphate acyltransferase converts LPA into phosphatidic acid (PA or 1,2-diacyl-sn-glycerol 3-phosphate) by esterifying an acyl-group to the sn-2 position of the glycerol backbone. PA is then transferred to the inner mitochondrial membrane to continue cardiolipin synthesis. Fourth, magnesium-dependent phosphatidate cytidylyltransferase catalyzes the conversion of PA into CDP-diacylglycerol. Fifth, CDP-diacylglycerol--glycerol-3-phosphate 3-phosphatidyltransferase synthesizes phosphatidylglycerophosphate (PGP). Sixth, phosphatidylglycerophosphatase and protein-tyrosine phosphatase dephosphorylates PGP to form phosphatidylglycerol (PG). Last, cardiolipin synthase catalyzes the synthesis of cardiolipin by transferring a phosphatidyl group from a second CDP-diacylglycerol to PG. It requires a divalent metal cation cofactor.

References
PMID 15057822, PMID 22673903, PMID 15489334, PMID 15632090